One subsystem of Path2Models BMID000000141523, a genome-scale metabolic model of Arcanobacterium haemolyticum (strain ATCC 9345 / DSM 20595 / NBRC 15585 / NCTC 8452 / 11018): 16 reactions and 16 genes.
The model assigns no subsystems; reactions are grouped by the KEGG pathway of their KEGG reaction, so a group may be only a fragment of its pathway. Arrows are two-way because the pipeline did not curate directions.

1. alpha-D-Glucose 1-phosphate 1,6-phosphomutase, EC 5.4.2.10, 5.4.2.2, 5.4.2.5, 5.4.2.6, 5.4.2.8
   alpha-D-glucose 6-phosphate(2-) <=> alpha-D-glucose 1-phosphate(2-)  (intracellular)
   Genes: Arch_0131 or MetaCyc_GI54_135_MONOMER or MetaCyc_GI54_1306_MONOMER
   KEGG R00959

2. UDP-glucose:alpha-D-galactose-1-phosphate uridylyltransferase, EC 2.7.7.12
   alpha-D-galactose 1-phosphate(2-) + UDP-D-glucose(2-) <=> alpha-D-glucose 1-phosphate(2-) + UDP-alpha-D-galactose  (intracellular)
   Genes: Arch_1168 or MetaCyc_GI54_1211_MONOMER
   KEGG R00955

3. UDP-glucose 4-epimerase, EC 5.1.3.2
   UDP-D-glucose(2-) <=> UDP-alpha-D-galactose  (intracellular)
   Genes: Arch_1167 or MetaCyc_GI54_1210_MONOMER
   KEGG R00291

4. UTP:alpha-D-galactose-1-phosphate uridylyltransferase, EC 2.7.7.10
   H(+) + diphosphate(3-) + UDP-alpha-D-galactose <=> H(+) + UTP (3-) + alpha-D-galactose 1-phosphate(2-)  (intracellular)
   Genes: Arch_1168
   KEGG R00502

5. ATP:D-galactose 1-phosphotransferase, EC 2.7.1.6
   H(+) + alpha-D-galactose 1-phosphate(2-) + ADP <=> ATP + D-galactopyranose  (intracellular)
   Genes: Arch_1164
   KEGG R01092

6. Lactose galactohydrolase, EC 3.2.1.108, 3.2.1.23
   H2O + lactose <=> D-galactopyranose + alpha-D-glucose  (intracellular)
   Genes: Arch_1292
   KEGG R01678, R06098

7. ATP:alpha-D-glucose 6-phosphotransferase, EC 2.7.1.1, 2.7.1.2
   H(+) + alpha-D-glucose 6-phosphate(2-) + ADP <=> ATP + alpha-D-glucose  (intracellular)
   Genes: Arch_0056 or Arch_0330 or Arch_0726 or Arch_1345
   KEGG R01786

8. alpha-D-Glucose 6-phosphate phosphohydrolase, EC 3.1.3.9
   H2O + alpha-D-glucose 6-phosphate(2-) <=> phosphate + alpha-D-glucose  (intracellular)
   Genes: Arch_0056 or Arch_0330 or Arch_0726 or Arch_1345
   KEGG R01788

9. Galactan galactohydrolase, EC 3.2.1.23
   H2O + galactan <=> galactan + D-galactopyranose  (intracellular)
   Genes: Arch_1292
   KEGG R01105, R06202

10. UTP:D-Tagatose 6-phosphate 1-phosphotransferase, EC 2.7.1.11
   2 H(+) + D-tagatose 1,6-bisphosphate + UDP <=> UTP (3-) + D-tagatofuranose 6-phosphate(2-)  (intracellular)
   Genes: Arch_1291
   KEGG R03238

11. ATP:D-tagatose-6-phosphate 1-phosphotransferase, EC 2.7.1.11, 2.7.1.144, 2.7.1.145, 2.7.1.56
   H(+) + D-tagatose 1,6-bisphosphate + ADP <=> ATP + D-tagatofuranose 6-phosphate(2-)  (intracellular)
   Genes: Arch_1291
   KEGG R03236

12. CTP:D-Tagatose 6-phosphate 1-phosphotransferase, EC 2.7.1.11
   2 H(+) + D-tagatose 1,6-bisphosphate + CDP <=> CTP(3-) + D-tagatofuranose 6-phosphate(2-)  (intracellular)
   Genes: Arch_1291
   KEGG R03237

13. ITP:D-Tagatose 6-phosphate 1-phosphotransferase, EC 2.7.1.11
   2 H(+) + D-tagatose 1,6-bisphosphate + IDP <=> ITP(3-) + D-tagatofuranose 6-phosphate(2-)  (intracellular)
   Genes: Arch_1291
   KEGG R03239

14. UDP-D-galactopyranose furanomutase, EC 5.4.99.9
   UDP-alpha-D-galactose <=> UDP-alpha-D-galactofuranose  (intracellular)
   KEGG R00505

15. sucrose glucohydrolase, EC 3.2.1.10, 3.2.1.20, 3.2.1.26, 3.2.1.48
   sucrose + H2O <=> beta-D-fructofuranose + D-glucopyranose  (intracellular)
   Genes: Arch_0377
   KEGG R00801, R06087

16. N-acetyl-D-galactosamine 6-phosphate amidohydrolase, EC 3.5.1.25
   H2O + N-acetyl-D-galactosamine 6-phosphate <=> acetate + D-galactosamine 6-phosphate  (intracellular)
   Genes: MetaCyc_GI54_342_MONOMER
   KEGG R05168

Genes: Arch_0131, MetaCyc_GI54_135_MONOMER, MetaCyc_GI54_1306_MONOMER, Arch_0056, Arch_0330, Arch_0726, Arch_1345, Arch_1291, Arch_0377, Arch_1292, Arch_1167, MetaCyc_GI54_1210_MONOMER, Arch_1168, MetaCyc_GI54_1211_MONOMER, Arch_1164, MetaCyc_GI54_342_MONOMER

Subsystem: Galactose metabolism